Reactions with no subsystem in Saccharomyces cerevisiae S288C (part 73 of 154)
Subsystem of pcYeast (hongzhonglu/Unified_Yeast_GEMs_Database), a genome-scale metabolic model of Saccharomyces cerevisiae S288C. It holds 16594 reactions and 677 genes.

10435. YHR063C Misfolding degradation (YHR063C_degradation_misfolding_cytoplasm)
   YHR063C_misfolding => YHR063C_subunit  (cytoplasm)

10436. biosynthesis of YHR067W Peptide (YHR067W_translation)
   1164 H2O + 602 ATP + 562 GTP + 4 Ala-tRNA(GCA) + Ala-tRNA(GCC) + Ala-tRNA(GCG) + 2 Ala-tRNA(GCU) + 6 Arg-tRNA(AGA) + Arg-tRNA(CGU) + 6 Asn-tRNA(AAC) + 7 Asn-tRNA(AAU) + 5 Asp-tRNA(GAC) + 10 Asp-tRNA(GAU) + 9 Gln-tRNA(CAA) + 7 Gln-tRNA(CAG) + 9 Glu-tRNA(GAA) + 6 Glu-tRNA(GAG) + Gly-tRNA(GGC) + 2 Gly-tRNA(GGU) + 3 His-tRNA(CAC) + 4 His-tRNA(CAU) + 3 Ile-tRNA(AUA) + 5 Ile-tRNA(AUC) + 8 Ile-tRNA(AUU) + 2 Leu-tRNA(CUA) + 3 Leu-tRNA(CUC) + 2 Leu-tRNA(CUG) + 4 Leu-tRNA(CUU) + 12 Leu-tRNA(UUA) + 6 Leu-tRNA(UUG) + 12 Lys-tRNA(AAA) + 5 Lys-tRNA(AAG) + Met1-tRNA(AUG1) + 8 Met2-tRNA(AUG) + 8 Phe-tRNA(UUC) + 5 Phe-tRNA(UUU) + 6 Pro-tRNA(CCA) + 4 Pro-tRNA(CCC) + 4 Pro-tRNA(CCU) + 3 Ser-tRNA(AGC) + 4 Ser-tRNA(UCA) + Ser-tRNA(UCC) + 3 Ser-tRNA(UCG) + 4 Ser-tRNA(UCU) + 2 Thr-tRNA(ACA) + 4 Thr-tRNA(ACC) + 5 Thr-tRNA(ACU) + 3 Trp-tRNA(UGG) + 8 Tyr-tRNA(UAC) + 9 Tyr-tRNA(UAU) + 5 Val-tRNA(GUA) + 6 Val-tRNA(GUC) + Val-tRNA(GUG) + 5 Val-tRNA(GUU) + 6 Arg-tRNA(AGG) + 3 Arg-tRNA(CGC) + 3 Cys-tRNA(UGC) + 4 Cys-tRNA(UGU) + 7 Gly-tRNA(GGA) + Pro-tRNA(CCG) + 5 Ser-tRNA(AGU) + 2 Thr-tRNA(ACG) + 4 Arg-tRNA(CGA) => 1164 H+ + 1164 phosphate + 602 ADP + 562 GDP + 12 tRNA(AAA) + 6 tRNA(AAC) + 5 tRNA(AAG) + 7 tRNA(AAU) + 2 tRNA(ACA) + 4 tRNA(ACC) + 5 tRNA(ACU) + 6 tRNA(AGA) + 3 tRNA(AGC) + 3 tRNA(AUA) + 5 tRNA(AUC) + 8 tRNA(AUG) + tRNA(AUG1) + 8 tRNA(AUU) + 9 tRNA(CAA) + 3 tRNA(CAC) + 7 tRNA(CAG) + 4 tRNA(CAU) + 6 tRNA(CCA) + 4 tRNA(CCC) + 4 tRNA(CCU) + tRNA(CGU) + 2 tRNA(CUA) + 3 tRNA(CUC) + 2 tRNA(CUG) + 4 tRNA(CUU) + 9 tRNA(GAA) + 5 tRNA(GAC) + 6 tRNA(GAG) + 10 tRNA(GAU) + 4 tRNA(GCA) + tRNA(GCC) + tRNA(GCG) + 2 tRNA(GCU) + tRNA(GGC) + 2 tRNA(GGU) + 5 tRNA(GUA) + 6 tRNA(GUC) + tRNA(GUG) + 5 tRNA(GUU) + 8 tRNA(UAC) + 9 tRNA(UAU) + 4 tRNA(UCA) + tRNA(UCC) + 3 tRNA(UCG) + 4 tRNA(UCU) + 3 tRNA(UGG) + 12 tRNA(UUA) + 8 tRNA(UUC) + 6 tRNA(UUG) + 5 tRNA(UUU) + 2 tRNA(ACG) + 6 tRNA(AGG) + 5 tRNA(AGU) + tRNA(CCG) + 3 tRNA(CGC) + 7 tRNA(GGA) + 3 tRNA(UGC) + 4 tRNA(UGU) + 4 tRNA(CGA) + YHR067W_peptide  (cytoplasm)
   Genes: Ribosome

10437. biosynthesis of YHR068W Peptide (YHR068W_translation)
   1636 H2O + 860 ATP + 776 GTP + 5 Ala-tRNA(GCA) + 9 Ala-tRNA(GCC) + 17 Ala-tRNA(GCU) + 7 Arg-tRNA(AGA) + 5 Arg-tRNA(CGU) + 7 Asn-tRNA(AAC) + 8 Asn-tRNA(AAU) + 11 Asp-tRNA(GAC) + 20 Asp-tRNA(GAU) + 10 Gln-tRNA(CAA) + 20 Glu-tRNA(GAA) + 4 Glu-tRNA(GAG) + Gly-tRNA(GGC) + Gly-tRNA(GGG) + 26 Gly-tRNA(GGU) + 4 His-tRNA(CAC) + 4 His-tRNA(CAU) + Ile-tRNA(AUA) + 15 Ile-tRNA(AUC) + 14 Ile-tRNA(AUU) + 2 Leu-tRNA(CUA) + Leu-tRNA(CUC) + 4 Leu-tRNA(CUU) + 4 Leu-tRNA(UUA) + 18 Leu-tRNA(UUG) + 17 Lys-tRNA(AAA) + 16 Lys-tRNA(AAG) + Met1-tRNA(AUG1) + 14 Met2-tRNA(AUG) + 5 Phe-tRNA(UUC) + 8 Phe-tRNA(UUU) + 12 Pro-tRNA(CCA) + 3 Pro-tRNA(CCU) + 5 Ser-tRNA(UCA) + 6 Ser-tRNA(UCC) + 10 Ser-tRNA(UCU) + 4 Thr-tRNA(ACC) + 13 Thr-tRNA(ACU) + 5 Trp-tRNA(UGG) + 9 Tyr-tRNA(UAC) + 3 Tyr-tRNA(UAU) + 4 Val-tRNA(GUA) + 5 Val-tRNA(GUC) + 4 Val-tRNA(GUG) + 12 Val-tRNA(GUU) + Arg-tRNA(CGC) + Cys-tRNA(UGC) + 6 Cys-tRNA(UGU) + Gly-tRNA(GGA) + 4 Ser-tRNA(AGU) => 1636 H+ + 1636 phosphate + 860 ADP + 776 GDP + 17 tRNA(AAA) + 7 tRNA(AAC) + 16 tRNA(AAG) + 8 tRNA(AAU) + 4 tRNA(ACC) + 13 tRNA(ACU) + 7 tRNA(AGA) + tRNA(AUA) + 15 tRNA(AUC) + 14 tRNA(AUG) + tRNA(AUG1) + 14 tRNA(AUU) + 10 tRNA(CAA) + 4 tRNA(CAC) + 4 tRNA(CAU) + 12 tRNA(CCA) + 3 tRNA(CCU) + 5 tRNA(CGU) + 2 tRNA(CUA) + tRNA(CUC) + 4 tRNA(CUU) + 20 tRNA(GAA) + 11 tRNA(GAC) + 4 tRNA(GAG) + 20 tRNA(GAU) + 5 tRNA(GCA) + 9 tRNA(GCC) + 17 tRNA(GCU) + tRNA(GGC) + tRNA(GGG) + 26 tRNA(GGU) + 4 tRNA(GUA) + 5 tRNA(GUC) + 4 tRNA(GUG) + 12 tRNA(GUU) + 9 tRNA(UAC) + 3 tRNA(UAU) + 5 tRNA(UCA) + 6 tRNA(UCC) + 10 tRNA(UCU) + 5 tRNA(UGG) + 4 tRNA(UUA) + 5 tRNA(UUC) + 18 tRNA(UUG) + 8 tRNA(UUU) + 4 tRNA(AGU) + tRNA(CGC) + tRNA(GGA) + tRNA(UGC) + 6 tRNA(UGU) + YHR068W_peptide  (cytoplasm)
   Genes: Ribosome

10438. biosynthesis of YHR072W Peptide (YHR072W_translation)
   2974 H2O + 1510 ATP + 1464 GTP + 22 Ala-tRNA(GCA) + 12 Ala-tRNA(GCC) + 6 Ala-tRNA(GCG) + 5 Ala-tRNA(GCU) + 14 Arg-tRNA(AGA) + 5 Arg-tRNA(CGU) + 16 Asn-tRNA(AAC) + 12 Asn-tRNA(AAU) + 13 Asp-tRNA(GAC) + 17 Asp-tRNA(GAU) + 13 Gln-tRNA(CAA) + 8 Gln-tRNA(CAG) + 41 Glu-tRNA(GAA) + 10 Glu-tRNA(GAG) + 8 Gly-tRNA(GGC) + 7 Gly-tRNA(GGG) + 25 Gly-tRNA(GGU) + 6 His-tRNA(CAC) + 14 His-tRNA(CAU) + 5 Ile-tRNA(AUA) + 14 Ile-tRNA(AUC) + 23 Ile-tRNA(AUU) + 14 Leu-tRNA(CUA) + 2 Leu-tRNA(CUC) + 6 Leu-tRNA(CUG) + 14 Leu-tRNA(CUU) + 16 Leu-tRNA(UUA) + 14 Leu-tRNA(UUG) + 24 Lys-tRNA(AAA) + 17 Lys-tRNA(AAG) + Met1-tRNA(AUG1) + 14 Met2-tRNA(AUG) + 20 Phe-tRNA(UUC) + 22 Phe-tRNA(UUU) + 14 Pro-tRNA(CCA) + 6 Pro-tRNA(CCC) + 15 Pro-tRNA(CCU) + 6 Ser-tRNA(AGC) + 9 Ser-tRNA(UCA) + 11 Ser-tRNA(UCC) + 2 Ser-tRNA(UCG) + 11 Ser-tRNA(UCU) + 16 Thr-tRNA(ACA) + 11 Thr-tRNA(ACC) + 12 Thr-tRNA(ACU) + 17 Trp-tRNA(UGG) + 15 Tyr-tRNA(UAC) + 25 Tyr-tRNA(UAU) + 13 Val-tRNA(GUA) + 10 Val-tRNA(GUC) + 9 Val-tRNA(GUG) + 12 Val-tRNA(GUU) + 7 Arg-tRNA(AGG) + 2 Arg-tRNA(CGC) + Arg-tRNA(CGG) + 6 Cys-tRNA(UGC) + 9 Cys-tRNA(UGU) + 8 Gly-tRNA(GGA) + 6 Pro-tRNA(CCG) + 12 Ser-tRNA(AGU) + 4 Thr-tRNA(ACG) + 2 Arg-tRNA(CGA) => 2974 H+ + 2974 phosphate + 1510 ADP + 1464 GDP + 24 tRNA(AAA) + 16 tRNA(AAC) + 17 tRNA(AAG) + 12 tRNA(AAU) + 16 tRNA(ACA) + 11 tRNA(ACC) + 12 tRNA(ACU) + 14 tRNA(AGA) + 6 tRNA(AGC) + 5 tRNA(AUA) + 14 tRNA(AUC) + 14 tRNA(AUG) + tRNA(AUG1) + 23 tRNA(AUU) + 13 tRNA(CAA) + 6 tRNA(CAC) + 8 tRNA(CAG) + 14 tRNA(CAU) + 14 tRNA(CCA) + 6 tRNA(CCC) + 15 tRNA(CCU) + 5 tRNA(CGU) + 14 tRNA(CUA) + 2 tRNA(CUC) + 6 tRNA(CUG) + 14 tRNA(CUU) + 41 tRNA(GAA) + 13 tRNA(GAC) + 10 tRNA(GAG) + 17 tRNA(GAU) + 22 tRNA(GCA) + 12 tRNA(GCC) + 6 tRNA(GCG) + 5 tRNA(GCU) + 8 tRNA(GGC) + 7 tRNA(GGG) + 25 tRNA(GGU) + 13 tRNA(GUA) + 10 tRNA(GUC) + 9 tRNA(GUG) + 12 tRNA(GUU) + 15 tRNA(UAC) + 25 tRNA(UAU) + 9 tRNA(UCA) + 11 tRNA(UCC) + 2 tRNA(UCG) + 11 tRNA(UCU) + 17 tRNA(UGG) + 16 tRNA(UUA) + 20 tRNA(UUC) + 14 tRNA(UUG) + 22 tRNA(UUU) + 4 tRNA(ACG) + 7 tRNA(AGG) + 12 tRNA(AGU) + 6 tRNA(CCG) + 2 tRNA(CGC) + tRNA(CGG) + 8 tRNA(GGA) + 6 tRNA(UGC) + 9 tRNA(UGU) + 2 tRNA(CGA) + YHR072W_peptide  (cytoplasm)
   Genes: Ribosome

10439. YHR072W folding (YHR072W_folding_cytoplasm)
   YHR072W_peptide => YHR072W_folding  (cytoplasm)

10440. YHR072W Misfolding (YHR072W_misfolding_cytoplasm)
   YHR072W_folding => YHR072W_misfolding  (cytoplasm)

10441. YHR072W refolding (YHR072W_refolding_cytoplasm)
   YHR072W_misfolding => YHR072W_folding  (cytoplasm)

10442. YHR072W complex formation from its foldings (YHR072W_complex_formation_cytoplasm)
   YHR072W_folding => YHR072W_complex  (cytoplasm)

10443. YHR072W complex degradation_cytoplasm (YHR072W_complex_degradation_cytoplasm)
   YHR072W_complex => YHR072W_subunit  (cytoplasm)

10444. degradation of YHR072W Peptide (YHR072W_subunit_degradation)
   950 H2O + 950 ATP + YHR072W_subunit => 950 H+ + 950 phosphate + 51 L-glutamate + 15 L-methionine + 45 L-alanine + 21 L-glutamine + 950 ADP + 30 L-aspartate + 48 L-glycine + 31 L-arginine + 28 L-asparagine + 51 L-serine + 15 L-cysteine + 20 L-histidine + 42 L-isoleucine + 41 L-proline + 43 L-threonine + 17 L-tryptophan + 40 L-tyrosine + 66 L-leucine + 41 L-lysine + 42 L-phenylalanine + 44 L-valine  (cytoplasm)
   Genes: Proteasome

10445. YHR072W Misfolding degradation (YHR072W_degradation_misfolding_cytoplasm)
   YHR072W_misfolding => YHR072W_subunit  (cytoplasm)

10446. biosynthesis of YHR074W Peptide (YHR074W_translation)
   2907 H2O + 1477 ATP + 1430 GTP + 14 Ala-tRNA(GCA) + 12 Ala-tRNA(GCC) + 2 Ala-tRNA(GCG) + 14 Ala-tRNA(GCU) + 18 Arg-tRNA(AGA) + 18 Arg-tRNA(CGU) + 14 Asn-tRNA(AAC) + 18 Asn-tRNA(AAU) + 20 Asp-tRNA(GAC) + 24 Asp-tRNA(GAU) + 17 Gln-tRNA(CAA) + 7 Gln-tRNA(CAG) + 30 Glu-tRNA(GAA) + 13 Glu-tRNA(GAG) + 11 Gly-tRNA(GGC) + 7 Gly-tRNA(GGG) + 21 Gly-tRNA(GGU) + 7 His-tRNA(CAC) + 9 His-tRNA(CAU) + 12 Ile-tRNA(AUA) + 15 Ile-tRNA(AUC) + 23 Ile-tRNA(AUU) + 12 Leu-tRNA(CUA) + 4 Leu-tRNA(CUG) + 13 Leu-tRNA(CUU) + 28 Leu-tRNA(UUA) + 16 Leu-tRNA(UUG) + 22 Lys-tRNA(AAA) + 15 Lys-tRNA(AAG) + Met1-tRNA(AUG1) + 20 Met2-tRNA(AUG) + 13 Phe-tRNA(UUC) + 17 Phe-tRNA(UUU) + 14 Pro-tRNA(CCA) + 3 Pro-tRNA(CCC) + 16 Pro-tRNA(CCU) + 2 Ser-tRNA(AGC) + 13 Ser-tRNA(UCA) + 13 Ser-tRNA(UCC) + 3 Ser-tRNA(UCG) + 14 Ser-tRNA(UCU) + 15 Thr-tRNA(ACA) + 4 Thr-tRNA(ACC) + 13 Thr-tRNA(ACU) + 10 Trp-tRNA(UGG) + 7 Tyr-tRNA(UAC) + 18 Tyr-tRNA(UAU) + 6 Val-tRNA(GUA) + 5 Val-tRNA(GUC) + 15 Val-tRNA(GUG) + 15 Val-tRNA(GUU) + 5 Arg-tRNA(AGG) + Arg-tRNA(CGC) + 7 Cys-tRNA(UGC) + 12 Cys-tRNA(UGU) + 8 Gly-tRNA(GGA) + Pro-tRNA(CCG) + 4 Ser-tRNA(AGU) + 3 Thr-tRNA(ACG) => 2907 H+ + 2907 phosphate + 1477 ADP + 1430 GDP + 22 tRNA(AAA) + 14 tRNA(AAC) + 15 tRNA(AAG) + 18 tRNA(AAU) + 15 tRNA(ACA) + 4 tRNA(ACC) + 13 tRNA(ACU) + 18 tRNA(AGA) + 2 tRNA(AGC) + 12 tRNA(AUA) + 15 tRNA(AUC) + 20 tRNA(AUG) + tRNA(AUG1) + 23 tRNA(AUU) + 17 tRNA(CAA) + 7 tRNA(CAC) + 7 tRNA(CAG) + 9 tRNA(CAU) + 14 tRNA(CCA) + 3 tRNA(CCC) + 16 tRNA(CCU) + 18 tRNA(CGU) + 12 tRNA(CUA) + 4 tRNA(CUG) + 13 tRNA(CUU) + 30 tRNA(GAA) + 20 tRNA(GAC) + 13 tRNA(GAG) + 24 tRNA(GAU) + 14 tRNA(GCA) + 12 tRNA(GCC) + 2 tRNA(GCG) + 14 tRNA(GCU) + 11 tRNA(GGC) + 7 tRNA(GGG) + 21 tRNA(GGU) + 6 tRNA(GUA) + 5 tRNA(GUC) + 15 tRNA(GUG) + 15 tRNA(GUU) + 7 tRNA(UAC) + 18 tRNA(UAU) + 13 tRNA(UCA) + 13 tRNA(UCC) + 3 tRNA(UCG) + 14 tRNA(UCU) + 10 tRNA(UGG) + 28 tRNA(UUA) + 13 tRNA(UUC) + 16 tRNA(UUG) + 17 tRNA(UUU) + 3 tRNA(ACG) + 5 tRNA(AGG) + 4 tRNA(AGU) + tRNA(CCG) + tRNA(CGC) + 8 tRNA(GGA) + 7 tRNA(UGC) + 12 tRNA(UGU) + YHR074W_peptide  (cytoplasm)
   Genes: Ribosome

10447. YHR074W folding (YHR074W_folding_cytoplasm)
   YHR074W_peptide => YHR074W_folding  (cytoplasm)

10448. YHR074W Misfolding (YHR074W_misfolding_cytoplasm)
   YHR074W_folding => YHR074W_misfolding  (cytoplasm)

10449. YHR074W refolding (YHR074W_refolding_cytoplasm)
   YHR074W_misfolding => YHR074W_folding  (cytoplasm)

10450. YHR074W complex formation from its foldings (YHR074W_complex_formation_cytoplasm)
   YHR074W_folding => YHR074W_complex  (cytoplasm)

10451. YHR074W complex degradation_cytoplasm (YHR074W_complex_degradation_cytoplasm)
   YHR074W_complex => YHR074W_subunit  (cytoplasm)

10452. degradation of YHR074W Peptide (YHR074W_subunit_degradation)
   928 H2O + 928 ATP + YHR074W_subunit => 928 H+ + 928 phosphate + 43 L-glutamate + 21 L-methionine + 42 L-alanine + 24 L-glutamine + 928 ADP + 44 L-aspartate + 47 L-glycine + 42 L-arginine + 32 L-asparagine + 49 L-serine + 19 L-cysteine + 16 L-histidine + 50 L-isoleucine + 34 L-proline + 35 L-threonine + 10 L-tryptophan + 25 L-tyrosine + 73 L-leucine + 37 L-lysine + 30 L-phenylalanine + 41 L-valine  (cytoplasm)
   Genes: Proteasome

10453. YHR074W Misfolding degradation (YHR074W_degradation_misfolding_cytoplasm)
   YHR074W_misfolding => YHR074W_subunit  (cytoplasm)

10454. biosynthesis of YHR091C Peptide (YHR091C_translation)
   2608 H2O + 1320 ATP + 1288 GTP + 14 Ala-tRNA(GCA) + 13 Ala-tRNA(GCC) + 2 Ala-tRNA(GCG) + 3 Ala-tRNA(GCU) + 15 Arg-tRNA(AGA) + 9 Arg-tRNA(CGU) + 15 Asn-tRNA(AAC) + 23 Asn-tRNA(AAU) + 16 Asp-tRNA(GAC) + 21 Asp-tRNA(GAU) + 16 Gln-tRNA(CAA) + 16 Gln-tRNA(CAG) + 19 Glu-tRNA(GAA) + 8 Glu-tRNA(GAG) + 8 Gly-tRNA(GGC) + 9 Gly-tRNA(GGG) + 10 Gly-tRNA(GGU) + 5 His-tRNA(CAC) + 10 His-tRNA(CAU) + 22 Ile-tRNA(AUA) + 7 Ile-tRNA(AUC) + 17 Ile-tRNA(AUU) + 14 Leu-tRNA(CUA) + 2 Leu-tRNA(CUC) + 5 Leu-tRNA(CUG) + 12 Leu-tRNA(CUU) + 21 Leu-tRNA(UUA) + 12 Leu-tRNA(UUG) + 34 Lys-tRNA(AAA) + 13 Lys-tRNA(AAG) + Met1-tRNA(AUG1) + 19 Met2-tRNA(AUG) + 16 Phe-tRNA(UUC) + 17 Phe-tRNA(UUU) + 10 Pro-tRNA(CCA) + 4 Pro-tRNA(CCC) + 5 Pro-tRNA(CCU) + 5 Ser-tRNA(AGC) + 13 Ser-tRNA(UCA) + 10 Ser-tRNA(UCC) + 9 Ser-tRNA(UCG) + 10 Ser-tRNA(UCU) + 8 Thr-tRNA(ACA) + 6 Thr-tRNA(ACC) + 5 Thr-tRNA(ACU) + 8 Trp-tRNA(UGG) + 9 Tyr-tRNA(UAC) + 15 Tyr-tRNA(UAU) + 11 Val-tRNA(GUA) + 6 Val-tRNA(GUC) + 9 Val-tRNA(GUG) + 14 Val-tRNA(GUU) + 4 Arg-tRNA(AGG) + 4 Arg-tRNA(CGC) + 2 Arg-tRNA(CGG) + 3 Cys-tRNA(UGC) + 3 Cys-tRNA(UGU) + 10 Gly-tRNA(GGA) + 3 Pro-tRNA(CCG) + 4 Ser-tRNA(AGU) + 6 Thr-tRNA(ACG) + 3 Arg-tRNA(CGA) => 2608 H+ + 2608 phosphate + 1320 ADP + 1288 GDP + 34 tRNA(AAA) + 15 tRNA(AAC) + 13 tRNA(AAG) + 23 tRNA(AAU) + 8 tRNA(ACA) + 6 tRNA(ACC) + 5 tRNA(ACU) + 15 tRNA(AGA) + 5 tRNA(AGC) + 22 tRNA(AUA) + 7 tRNA(AUC) + 19 tRNA(AUG) + tRNA(AUG1) + 17 tRNA(AUU) + 16 tRNA(CAA) + 5 tRNA(CAC) + 16 tRNA(CAG) + 10 tRNA(CAU) + 10 tRNA(CCA) + 4 tRNA(CCC) + 5 tRNA(CCU) + 9 tRNA(CGU) + 14 tRNA(CUA) + 2 tRNA(CUC) + 5 tRNA(CUG) + 12 tRNA(CUU) + 19 tRNA(GAA) + 16 tRNA(GAC) + 8 tRNA(GAG) + 21 tRNA(GAU) + 14 tRNA(GCA) + 13 tRNA(GCC) + 2 tRNA(GCG) + 3 tRNA(GCU) + 8 tRNA(GGC) + 9 tRNA(GGG) + 10 tRNA(GGU) + 11 tRNA(GUA) + 6 tRNA(GUC) + 9 tRNA(GUG) + 14 tRNA(GUU) + 9 tRNA(UAC) + 15 tRNA(UAU) + 13 tRNA(UCA) + 10 tRNA(UCC) + 9 tRNA(UCG) + 10 tRNA(UCU) + 8 tRNA(UGG) + 21 tRNA(UUA) + 16 tRNA(UUC) + 12 tRNA(UUG) + 17 tRNA(UUU) + 6 tRNA(ACG) + 4 tRNA(AGG) + 4 tRNA(AGU) + 3 tRNA(CCG) + 4 tRNA(CGC) + 2 tRNA(CGG) + 10 tRNA(GGA) + 3 tRNA(UGC) + 3 tRNA(UGU) + 3 tRNA(CGA) + YHR091C_peptide  (cytoplasm)
   Genes: Ribosome

10455. biosynthesis of YHR092C Peptide (YHR092C_translation)
   2408 H2O + 1254 ATP + 1154 GTP + 3 Ala-tRNA(GCA) + 8 Ala-tRNA(GCC) + 30 Ala-tRNA(GCU) + 12 Arg-tRNA(AGA) + 6 Arg-tRNA(CGU) + 14 Asn-tRNA(AAC) + 8 Asn-tRNA(AAU) + 4 Asp-tRNA(GAC) + 17 Asp-tRNA(GAU) + 14 Gln-tRNA(CAA) + 26 Glu-tRNA(GAA) + 2 Glu-tRNA(GAG) + Gly-tRNA(GGC) + Gly-tRNA(GGG) + 50 Gly-tRNA(GGU) + 3 His-tRNA(CAC) + 2 His-tRNA(CAU) + Ile-tRNA(AUA) + 10 Ile-tRNA(AUC) + 32 Ile-tRNA(AUU) + 2 Leu-tRNA(CUA) + 2 Leu-tRNA(CUU) + 15 Leu-tRNA(UUA) + 20 Leu-tRNA(UUG) + 9 Lys-tRNA(AAA) + 20 Lys-tRNA(AAG) + Met1-tRNA(AUG1) + 19 Met2-tRNA(AUG) + 27 Phe-tRNA(UUC) + 15 Phe-tRNA(UUU) + 19 Pro-tRNA(CCA) + Pro-tRNA(CCC) + 2 Pro-tRNA(CCU) + 2 Ser-tRNA(AGC) + 6 Ser-tRNA(UCA) + 10 Ser-tRNA(UCC) + Ser-tRNA(UCG) + 21 Ser-tRNA(UCU) + 9 Thr-tRNA(ACA) + 8 Thr-tRNA(ACC) + 19 Thr-tRNA(ACU) + 13 Trp-tRNA(UGG) + 16 Tyr-tRNA(UAC) + 10 Tyr-tRNA(UAU) + 17 Val-tRNA(GUC) + 34 Val-tRNA(GUU) + 13 Cys-tRNA(UGU) + Gly-tRNA(GGA) => 2408 H+ + 2408 phosphate + 1254 ADP + 1154 GDP + 9 tRNA(AAA) + 14 tRNA(AAC) + 20 tRNA(AAG) + 8 tRNA(AAU) + 9 tRNA(ACA) + 8 tRNA(ACC) + 19 tRNA(ACU) + 12 tRNA(AGA) + 2 tRNA(AGC) + tRNA(AUA) + 10 tRNA(AUC) + 19 tRNA(AUG) + tRNA(AUG1) + 32 tRNA(AUU) + 14 tRNA(CAA) + 3 tRNA(CAC) + 2 tRNA(CAU) + 19 tRNA(CCA) + tRNA(CCC) + 2 tRNA(CCU) + 6 tRNA(CGU) + 2 tRNA(CUA) + 2 tRNA(CUU) + 26 tRNA(GAA) + 4 tRNA(GAC) + 2 tRNA(GAG) + 17 tRNA(GAU) + 3 tRNA(GCA) + 8 tRNA(GCC) + 30 tRNA(GCU) + tRNA(GGC) + tRNA(GGG) + 50 tRNA(GGU) + 17 tRNA(GUC) + 34 tRNA(GUU) + 16 tRNA(UAC) + 10 tRNA(UAU) + 6 tRNA(UCA) + 10 tRNA(UCC) + tRNA(UCG) + 21 tRNA(UCU) + 13 tRNA(UGG) + 15 tRNA(UUA) + 27 tRNA(UUC) + 20 tRNA(UUG) + 15 tRNA(UUU) + tRNA(GGA) + 13 tRNA(UGU) + YHR092C_peptide  (cytoplasm)
   Genes: Ribosome

10456. YHR092C folding (YHR092C_folding_cytoplasm)
   YHR092C_peptide => YHR092C_folding  (cytoplasm)

10457. YHR092C Misfolding (YHR092C_misfolding_cytoplasm)
   YHR092C_folding => YHR092C_misfolding  (cytoplasm)

10458. YHR092C refolding (YHR092C_refolding_cytoplasm)
   YHR092C_misfolding => YHR092C_folding  (cytoplasm)

10459. YHR092C complex formation from its foldings (YHR092C_complex_formation_cytoplasm)
   YHR092C_folding => YHR092C_complex  (cytoplasm)

10460. YHR092C complex degradation_cytoplasm (YHR092C_complex_degradation_cytoplasm)
   YHR092C_complex => YHR092C_subunit  (cytoplasm)

10461. degradation of YHR092C Peptide (YHR092C_subunit_degradation)
   748 H2O + 748 ATP + YHR092C_subunit => 748 H+ + 748 phosphate + 28 L-glutamate + 20 L-methionine + 41 L-alanine + 14 L-glutamine + 748 ADP + 21 L-aspartate + 53 L-glycine + 18 L-arginine + 22 L-asparagine + 40 L-serine + 13 L-cysteine + 5 L-histidine + 43 L-isoleucine + 22 L-proline + 36 L-threonine + 13 L-tryptophan + 26 L-tyrosine + 39 L-leucine + 29 L-lysine + 42 L-phenylalanine + 51 L-valine  (cytoplasm)
   Genes: Proteasome

10462. YHR092C Misfolding degradation (YHR092C_degradation_misfolding_cytoplasm)
   YHR092C_misfolding => YHR092C_subunit  (cytoplasm)

10463. biosynthesis of YHR094C Peptide (YHR094C_translation)
   2327 H2O + 1185 ATP + 1142 GTP + 2 Ala-tRNA(GCA) + 18 Ala-tRNA(GCC) + 17 Ala-tRNA(GCU) + 12 Arg-tRNA(AGA) + 7 Arg-tRNA(CGU) + 15 Asn-tRNA(AAC) + 7 Asn-tRNA(AAU) + 9 Asp-tRNA(GAC) + 9 Asp-tRNA(GAU) + 15 Gln-tRNA(CAA) + 2 Gln-tRNA(CAG) + 20 Glu-tRNA(GAA) + 2 Glu-tRNA(GAG) + 6 Gly-tRNA(GGC) + 46 Gly-tRNA(GGU) + 3 His-tRNA(CAC) + 3 His-tRNA(CAU) + 4 Ile-tRNA(AUA) + 14 Ile-tRNA(AUC) + 24 Ile-tRNA(AUU) + 7 Leu-tRNA(CUA) + Leu-tRNA(CUG) + 17 Leu-tRNA(UUA) + 10 Leu-tRNA(UUG) + 10 Lys-tRNA(AAA) + 10 Lys-tRNA(AAG) + Met1-tRNA(AUG1) + 23 Met2-tRNA(AUG) + 24 Phe-tRNA(UUC) + 18 Phe-tRNA(UUU) + 16 Pro-tRNA(CCA) + 4 Pro-tRNA(CCC) + 4 Pro-tRNA(CCU) + Ser-tRNA(AGC) + 10 Ser-tRNA(UCA) + 7 Ser-tRNA(UCC) + Ser-tRNA(UCG) + 19 Ser-tRNA(UCU) + Thr-tRNA(ACA) + 10 Thr-tRNA(ACC) + 17 Thr-tRNA(ACU) + 12 Trp-tRNA(UGG) + 21 Tyr-tRNA(UAC) + 8 Tyr-tRNA(UAU) + 4 Val-tRNA(GUA) + 18 Val-tRNA(GUC) + 2 Val-tRNA(GUG) + 26 Val-tRNA(GUU) + 2 Arg-tRNA(AGG) + 2 Cys-tRNA(UGC) + 16 Cys-tRNA(UGU) + 2 Gly-tRNA(GGA) + 10 Ser-tRNA(AGU) + Thr-tRNA(ACG) => 2327 H+ + 2327 phosphate + 1185 ADP + 1142 GDP + 10 tRNA(AAA) + 15 tRNA(AAC) + 10 tRNA(AAG) + 7 tRNA(AAU) + tRNA(ACA) + 10 tRNA(ACC) + 17 tRNA(ACU) + 12 tRNA(AGA) + tRNA(AGC) + 4 tRNA(AUA) + 14 tRNA(AUC) + 23 tRNA(AUG) + tRNA(AUG1) + 24 tRNA(AUU) + 15 tRNA(CAA) + 3 tRNA(CAC) + 2 tRNA(CAG) + 3 tRNA(CAU) + 16 tRNA(CCA) + 4 tRNA(CCC) + 4 tRNA(CCU) + 7 tRNA(CGU) + 7 tRNA(CUA) + tRNA(CUG) + 20 tRNA(GAA) + 9 tRNA(GAC) + 2 tRNA(GAG) + 9 tRNA(GAU) + 2 tRNA(GCA) + 18 tRNA(GCC) + 17 tRNA(GCU) + 6 tRNA(GGC) + 46 tRNA(GGU) + 4 tRNA(GUA) + 18 tRNA(GUC) + 2 tRNA(GUG) + 26 tRNA(GUU) + 21 tRNA(UAC) + 8 tRNA(UAU) + 10 tRNA(UCA) + 7 tRNA(UCC) + tRNA(UCG) + 19 tRNA(UCU) + 12 tRNA(UGG) + 17 tRNA(UUA) + 24 tRNA(UUC) + 10 tRNA(UUG) + 18 tRNA(UUU) + tRNA(ACG) + 2 tRNA(AGG) + 10 tRNA(AGU) + 2 tRNA(GGA) + 2 tRNA(UGC) + 16 tRNA(UGU) + YHR094C_peptide  (cytoplasm)
   Genes: Ribosome

10464. YHR094C folding (YHR094C_folding_cytoplasm)
   YHR094C_peptide => YHR094C_folding  (cytoplasm)

10465. YHR094C Misfolding (YHR094C_misfolding_cytoplasm)
   YHR094C_folding => YHR094C_misfolding  (cytoplasm)

10466. YHR094C refolding (YHR094C_refolding_cytoplasm)
   YHR094C_misfolding => YHR094C_folding  (cytoplasm)

10467. YHR094C complex formation from its foldings (YHR094C_complex_formation_cytoplasm)
   YHR094C_folding => YHR094C_complex  (cytoplasm)

10468. YHR094C complex degradation_cytoplasm (YHR094C_complex_degradation_cytoplasm)
   YHR094C_complex => YHR094C_subunit  (cytoplasm)

10469. degradation of YHR094C Peptide (YHR094C_subunit_degradation)
   741 H2O + 741 ATP + YHR094C_subunit => 741 H+ + 741 phosphate + 22 L-glutamate + 24 L-methionine + 37 L-alanine + 17 L-glutamine + 741 ADP + 18 L-aspartate + 54 L-glycine + 21 L-arginine + 22 L-asparagine + 48 L-serine + 18 L-cysteine + 6 L-histidine + 42 L-isoleucine + 24 L-proline + 29 L-threonine + 12 L-tryptophan + 29 L-tyrosine + 35 L-leucine + 20 L-lysine + 42 L-phenylalanine + 50 L-valine  (cytoplasm)
   Genes: Proteasome

10470. YHR094C Misfolding degradation (YHR094C_degradation_misfolding_cytoplasm)
   YHR094C_misfolding => YHR094C_subunit  (cytoplasm)

10471. biosynthesis of YHR096C Peptide (YHR096C_translation)
   2436 H2O + 1250 ATP + 1186 GTP + 9 Ala-tRNA(GCA) + 7 Ala-tRNA(GCC) + 2 Ala-tRNA(GCG) + 14 Ala-tRNA(GCU) + 10 Arg-tRNA(AGA) + 9 Arg-tRNA(CGU) + 14 Asn-tRNA(AAC) + 10 Asn-tRNA(AAU) + 8 Asp-tRNA(GAC) + 10 Asp-tRNA(GAU) + 12 Gln-tRNA(CAA) + 6 Gln-tRNA(CAG) + 22 Glu-tRNA(GAA) + 9 Glu-tRNA(GAG) + 10 Gly-tRNA(GGC) + 7 Gly-tRNA(GGG) + 29 Gly-tRNA(GGU) + 2 His-tRNA(CAU) + 2 Ile-tRNA(AUA) + 14 Ile-tRNA(AUC) + 23 Ile-tRNA(AUU) + 7 Leu-tRNA(CUA) + Leu-tRNA(CUC) + 6 Leu-tRNA(CUG) + 4 Leu-tRNA(CUU) + 13 Leu-tRNA(UUA) + 14 Leu-tRNA(UUG) + 12 Lys-tRNA(AAA) + 13 Lys-tRNA(AAG) + Met1-tRNA(AUG1) + 20 Met2-tRNA(AUG) + 21 Phe-tRNA(UUC) + 20 Phe-tRNA(UUU) + 9 Pro-tRNA(CCA) + 6 Pro-tRNA(CCC) + 7 Pro-tRNA(CCU) + 2 Ser-tRNA(AGC) + 11 Ser-tRNA(UCA) + 6 Ser-tRNA(UCC) + 9 Ser-tRNA(UCG) + 18 Ser-tRNA(UCU) + 10 Thr-tRNA(ACA) + 10 Thr-tRNA(ACC) + 20 Thr-tRNA(ACU) + 12 Trp-tRNA(UGG) + 10 Tyr-tRNA(UAC) + 20 Tyr-tRNA(UAU) + 6 Val-tRNA(GUA) + 13 Val-tRNA(GUC) + 7 Val-tRNA(GUG) + 21 Val-tRNA(GUU) + 5 Arg-tRNA(AGG) + Arg-tRNA(CGG) + 4 Cys-tRNA(UGC) + 11 Cys-tRNA(UGU) + 7 Gly-tRNA(GGA) + Pro-tRNA(CCG) + 3 Ser-tRNA(AGU) + Thr-tRNA(ACG) + Arg-tRNA(CGA) => 2436 H+ + 2436 phosphate + 1250 ADP + 1186 GDP + 12 tRNA(AAA) + 14 tRNA(AAC) + 13 tRNA(AAG) + 10 tRNA(AAU) + 10 tRNA(ACA) + 10 tRNA(ACC) + 20 tRNA(ACU) + 10 tRNA(AGA) + 2 tRNA(AGC) + 2 tRNA(AUA) + 14 tRNA(AUC) + 20 tRNA(AUG) + tRNA(AUG1) + 23 tRNA(AUU) + 12 tRNA(CAA) + 6 tRNA(CAG) + 2 tRNA(CAU) + 9 tRNA(CCA) + 6 tRNA(CCC) + 7 tRNA(CCU) + 9 tRNA(CGU) + 7 tRNA(CUA) + tRNA(CUC) + 6 tRNA(CUG) + 4 tRNA(CUU) + 22 tRNA(GAA) + 8 tRNA(GAC) + 9 tRNA(GAG) + 10 tRNA(GAU) + 9 tRNA(GCA) + 7 tRNA(GCC) + 2 tRNA(GCG) + 14 tRNA(GCU) + 10 tRNA(GGC) + 7 tRNA(GGG) + 29 tRNA(GGU) + 6 tRNA(GUA) + 13 tRNA(GUC) + 7 tRNA(GUG) + 21 tRNA(GUU) + 10 tRNA(UAC) + 20 tRNA(UAU) + 11 tRNA(UCA) + 6 tRNA(UCC) + 9 tRNA(UCG) + 18 tRNA(UCU) + 12 tRNA(UGG) + 13 tRNA(UUA) + 21 tRNA(UUC) + 14 tRNA(UUG) + 20 tRNA(UUU) + tRNA(ACG) + 5 tRNA(AGG) + 3 tRNA(AGU) + tRNA(CCG) + tRNA(CGG) + 7 tRNA(GGA) + 4 tRNA(UGC) + 11 tRNA(UGU) + tRNA(CGA) + YHR096C_peptide  (cytoplasm)
   Genes: Ribosome

10472. YHR096C folding (YHR096C_folding_cytoplasm)
   YHR096C_peptide => YHR096C_folding  (cytoplasm)

10473. YHR096C Misfolding (YHR096C_misfolding_cytoplasm)
   YHR096C_folding => YHR096C_misfolding  (cytoplasm)

10474. YHR096C refolding (YHR096C_refolding_cytoplasm)
   YHR096C_misfolding => YHR096C_folding  (cytoplasm)

10475. YHR096C complex formation from its foldings (YHR096C_complex_formation_cytoplasm)
   YHR096C_folding => YHR096C_complex  (cytoplasm)

10476. YHR096C complex degradation_cytoplasm (YHR096C_complex_degradation_cytoplasm)
   YHR096C_complex => YHR096C_subunit  (cytoplasm)

10477. degradation of YHR096C Peptide (YHR096C_subunit_degradation)
   769 H2O + 769 ATP + YHR096C_subunit => 769 H+ + 769 phosphate + 31 L-glutamate + 21 L-methionine + 32 L-alanine + 18 L-glutamine + 769 ADP + 18 L-aspartate + 53 L-glycine + 26 L-arginine + 24 L-asparagine + 49 L-serine + 15 L-cysteine + 2 L-histidine + 39 L-isoleucine + 23 L-proline + 41 L-threonine + 12 L-tryptophan + 30 L-tyrosine + 45 L-leucine + 25 L-lysine + 41 L-phenylalanine + 47 L-valine  (cytoplasm)
   Genes: Proteasome

10478. YHR096C Misfolding degradation (YHR096C_degradation_misfolding_cytoplasm)
   YHR096C_misfolding => YHR096C_subunit  (cytoplasm)

10479. biosynthesis of YHR100C Peptide (YHR100C_translation)
   782 H2O + 410 ATP + 372 GTP + 4 Ala-tRNA(GCA) + 3 Ala-tRNA(GCC) + Ala-tRNA(GCU) + Arg-tRNA(AGA) + 9 Asn-tRNA(AAC) + 5 Asn-tRNA(AAU) + 4 Asp-tRNA(GAC) + 10 Asp-tRNA(GAU) + 2 Gln-tRNA(CAA) + 4 Glu-tRNA(GAA) + Glu-tRNA(GAG) + Gly-tRNA(GGC) + Gly-tRNA(GGG) + 5 Gly-tRNA(GGU) + 4 His-tRNA(CAC) + His-tRNA(CAU) + 6 Ile-tRNA(AUA) + 4 Ile-tRNA(AUC) + 2 Ile-tRNA(AUU) + 2 Leu-tRNA(CUA) + 3 Leu-tRNA(CUC) + Leu-tRNA(CUG) + 4 Leu-tRNA(CUU) + 4 Leu-tRNA(UUA) + 8 Leu-tRNA(UUG) + 10 Lys-tRNA(AAA) + 7 Lys-tRNA(AAG) + Met1-tRNA(AUG1) + 2 Met2-tRNA(AUG) + 2 Phe-tRNA(UUC) + 5 Phe-tRNA(UUU) + 5 Pro-tRNA(CCA) + Pro-tRNA(CCC) + 5 Pro-tRNA(CCU) + Ser-tRNA(AGC) + 2 Ser-tRNA(UCA) + 2 Ser-tRNA(UCC) + 3 Ser-tRNA(UCG) + 4 Ser-tRNA(UCU) + 3 Thr-tRNA(ACA) + 4 Thr-tRNA(ACC) + 2 Thr-tRNA(ACU) + 3 Trp-tRNA(UGG) + 4 Tyr-tRNA(UAC) + 4 Tyr-tRNA(UAU) + 2 Val-tRNA(GUC) + 2 Val-tRNA(GUG) + 8 Val-tRNA(GUU) + 2 Arg-tRNA(AGG) + 2 Arg-tRNA(CGG) + Cys-tRNA(UGC) + 2 Cys-tRNA(UGU) + 2 Gly-tRNA(GGA) + 2 Ser-tRNA(AGU) + Thr-tRNA(ACG) + Arg-tRNA(CGA) => 782 H+ + 782 phosphate + 410 ADP + 372 GDP + 10 tRNA(AAA) + 9 tRNA(AAC) + 7 tRNA(AAG) + 5 tRNA(AAU) + 3 tRNA(ACA) + 4 tRNA(ACC) + 2 tRNA(ACU) + tRNA(AGA) + tRNA(AGC) + 6 tRNA(AUA) + 4 tRNA(AUC) + 2 tRNA(AUG) + tRNA(AUG1) + 2 tRNA(AUU) + 2 tRNA(CAA) + 4 tRNA(CAC) + tRNA(CAU) + 5 tRNA(CCA) + tRNA(CCC) + 5 tRNA(CCU) + 2 tRNA(CUA) + 3 tRNA(CUC) + tRNA(CUG) + 4 tRNA(CUU) + 4 tRNA(GAA) + 4 tRNA(GAC) + tRNA(GAG) + 10 tRNA(GAU) + 4 tRNA(GCA) + 3 tRNA(GCC) + tRNA(GCU) + tRNA(GGC) + tRNA(GGG) + 5 tRNA(GGU) + 2 tRNA(GUC) + 2 tRNA(GUG) + 8 tRNA(GUU) + 4 tRNA(UAC) + 4 tRNA(UAU) + 2 tRNA(UCA) + 2 tRNA(UCC) + 3 tRNA(UCG) + 4 tRNA(UCU) + 3 tRNA(UGG) + 4 tRNA(UUA) + 2 tRNA(UUC) + 8 tRNA(UUG) + 5 tRNA(UUU) + tRNA(ACG) + 2 tRNA(AGG) + 2 tRNA(AGU) + 2 tRNA(CGG) + 2 tRNA(GGA) + tRNA(UGC) + 2 tRNA(UGU) + tRNA(CGA) + YHR100C_peptide  (cytoplasm)
   Genes: Ribosome

10480. biosynthesis of YHR104W Peptide (YHR104W_translation)
   1457 H2O + 801 ATP + 656 GTP + 5 Ala-tRNA(GCA) + 5 Ala-tRNA(GCC) + Ala-tRNA(GCG) + 6 Ala-tRNA(GCU) + 5 Arg-tRNA(AGA) + 2 Arg-tRNA(CGU) + 7 Asn-tRNA(AAC) + 6 Asn-tRNA(AAU) + 5 Asp-tRNA(GAC) + 14 Asp-tRNA(GAU) + 9 Gln-tRNA(CAA) + 3 Gln-tRNA(CAG) + 16 Glu-tRNA(GAA) + 6 Glu-tRNA(GAG) + 8 Gly-tRNA(GGC) + Gly-tRNA(GGG) + 10 Gly-tRNA(GGU) + 6 His-tRNA(CAC) + 5 His-tRNA(CAU) + 2 Ile-tRNA(AUA) + 11 Ile-tRNA(AUC) + 11 Ile-tRNA(AUU) + 4 Leu-tRNA(CUA) + 5 Leu-tRNA(CUG) + 5 Leu-tRNA(CUU) + 14 Leu-tRNA(UUA) + 8 Leu-tRNA(UUG) + 15 Lys-tRNA(AAA) + 14 Lys-tRNA(AAG) + Met1-tRNA(AUG1) + 3 Met2-tRNA(AUG) + 9 Phe-tRNA(UUC) + 7 Phe-tRNA(UUU) + 8 Pro-tRNA(CCA) + 3 Pro-tRNA(CCC) + 4 Pro-tRNA(CCU) + 2 Ser-tRNA(AGC) + 4 Ser-tRNA(UCA) + 6 Ser-tRNA(UCC) + 5 Ser-tRNA(UCU) + 5 Thr-tRNA(ACC) + 7 Thr-tRNA(ACU) + 5 Trp-tRNA(UGG) + 5 Tyr-tRNA(UAC) + 7 Tyr-tRNA(UAU) + 5 Val-tRNA(GUA) + 4 Val-tRNA(GUC) + Val-tRNA(GUG) + 10 Val-tRNA(GUU) + 2 Arg-tRNA(AGG) + Arg-tRNA(CGG) + 2 Cys-tRNA(UGC) + 4 Cys-tRNA(UGU) + 3 Gly-tRNA(GGA) + Ser-tRNA(AGU) + 4 Thr-tRNA(ACG) => 1457 H+ + 1457 phosphate + 801 ADP + 656 GDP + 15 tRNA(AAA) + 7 tRNA(AAC) + 14 tRNA(AAG) + 6 tRNA(AAU) + 5 tRNA(ACC) + 7 tRNA(ACU) + 5 tRNA(AGA) + 2 tRNA(AGC) + 2 tRNA(AUA) + 11 tRNA(AUC) + 3 tRNA(AUG) + tRNA(AUG1) + 11 tRNA(AUU) + 9 tRNA(CAA) + 6 tRNA(CAC) + 3 tRNA(CAG) + 5 tRNA(CAU) + 8 tRNA(CCA) + 3 tRNA(CCC) + 4 tRNA(CCU) + 2 tRNA(CGU) + 4 tRNA(CUA) + 5 tRNA(CUG) + 5 tRNA(CUU) + 16 tRNA(GAA) + 5 tRNA(GAC) + 6 tRNA(GAG) + 14 tRNA(GAU) + 5 tRNA(GCA) + 5 tRNA(GCC) + tRNA(GCG) + 6 tRNA(GCU) + 8 tRNA(GGC) + tRNA(GGG) + 10 tRNA(GGU) + 5 tRNA(GUA) + 4 tRNA(GUC) + tRNA(GUG) + 10 tRNA(GUU) + 5 tRNA(UAC) + 7 tRNA(UAU) + 4 tRNA(UCA) + 6 tRNA(UCC) + 5 tRNA(UCU) + 5 tRNA(UGG) + 14 tRNA(UUA) + 9 tRNA(UUC) + 8 tRNA(UUG) + 7 tRNA(UUU) + 4 tRNA(ACG) + 2 tRNA(AGG) + tRNA(AGU) + tRNA(CGG) + 3 tRNA(GGA) + 2 tRNA(UGC) + 4 tRNA(UGU) + YHR104W_peptide  (cytoplasm)
   Genes: Ribosome

10481. YHR104W folding (YHR104W_folding_cytoplasm)
   YHR104W_peptide => YHR104W_folding  (cytoplasm)

10482. YHR104W Misfolding (YHR104W_misfolding_cytoplasm)
   YHR104W_folding => YHR104W_misfolding  (cytoplasm)

10483. YHR104W refolding (YHR104W_refolding_cytoplasm)
   YHR104W_misfolding => YHR104W_folding  (cytoplasm)

10484. YHR104W complex formation from its foldings (YHR104W_complex_formation_cytoplasm)
   YHR104W_folding => YHR104W_complex  (cytoplasm)

10485. YHR104W complex degradation_cytoplasm (YHR104W_complex_degradation_cytoplasm)
   YHR104W_complex => YHR104W_subunit  (cytoplasm)

10486. degradation of YHR104W Peptide (YHR104W_subunit_degradation)
   425 H2O + 425 ATP + YHR104W_subunit => 425 H+ + 425 phosphate + 22 L-glutamate + 4 L-methionine + 17 L-alanine + 12 L-glutamine + 425 ADP + 19 L-aspartate + 22 L-glycine + 10 L-arginine + 13 L-asparagine + 18 L-serine + 6 L-cysteine + 11 L-histidine + 24 L-isoleucine + 15 L-proline + 16 L-threonine + 5 L-tryptophan + 12 L-tyrosine + 36 L-leucine + 29 L-lysine + 16 L-phenylalanine + 20 L-valine  (cytoplasm)
   Genes: Proteasome

10487. YHR104W Misfolding degradation (YHR104W_degradation_misfolding_cytoplasm)
   YHR104W_misfolding => YHR104W_subunit  (cytoplasm)

10488. biosynthesis of YHR106W Peptide (YHR106W_translation)
   1371 H2O + 685 ATP + 686 GTP + 10 Ala-tRNA(GCA) + 8 Ala-tRNA(GCC) + 3 Ala-tRNA(GCG) + 14 Ala-tRNA(GCU) + 8 Arg-tRNA(AGA) + Arg-tRNA(CGU) + 6 Asn-tRNA(AAC) + 8 Asn-tRNA(AAU) + 3 Asp-tRNA(GAC) + 11 Asp-tRNA(GAU) + 5 Gln-tRNA(CAA) + 4 Gln-tRNA(CAG) + 12 Glu-tRNA(GAA) + 12 Glu-tRNA(GAG) + 5 Gly-tRNA(GGC) + 3 Gly-tRNA(GGG) + 13 Gly-tRNA(GGU) + 3 His-tRNA(CAC) + 4 His-tRNA(CAU) + 12 Ile-tRNA(AUA) + 6 Ile-tRNA(AUC) + 8 Ile-tRNA(AUU) + 2 Leu-tRNA(CUA) + 3 Leu-tRNA(CUG) + Leu-tRNA(CUU) + 8 Leu-tRNA(UUA) + 9 Leu-tRNA(UUG) + 9 Lys-tRNA(AAA) + 11 Lys-tRNA(AAG) + Met1-tRNA(AUG1) + 9 Met2-tRNA(AUG) + 4 Phe-tRNA(UUC) + 10 Phe-tRNA(UUU) + 7 Pro-tRNA(CCA) + 2 Pro-tRNA(CCC) + 5 Pro-tRNA(CCU) + 2 Ser-tRNA(AGC) + 2 Ser-tRNA(UCA) + 3 Ser-tRNA(UCC) + 4 Ser-tRNA(UCG) + 11 Ser-tRNA(UCU) + 6 Thr-tRNA(ACA) + 7 Thr-tRNA(ACC) + 7 Thr-tRNA(ACU) + 2 Trp-tRNA(UGG) + 4 Tyr-tRNA(UAC) + 5 Tyr-tRNA(UAU) + 6 Val-tRNA(GUA) + 3 Val-tRNA(GUC) + 5 Val-tRNA(GUG) + 9 Val-tRNA(GUU) + 5 Arg-tRNA(AGG) + Arg-tRNA(CGG) + Cys-tRNA(UGC) + 3 Cys-tRNA(UGU) + 7 Gly-tRNA(GGA) + 4 Ser-tRNA(AGU) + 4 Thr-tRNA(ACG) + Arg-tRNA(CGA) => 1371 H+ + 1371 phosphate + 685 ADP + 686 GDP + 9 tRNA(AAA) + 6 tRNA(AAC) + 11 tRNA(AAG) + 8 tRNA(AAU) + 6 tRNA(ACA) + 7 tRNA(ACC) + 7 tRNA(ACU) + 8 tRNA(AGA) + 2 tRNA(AGC) + 12 tRNA(AUA) + 6 tRNA(AUC) + 9 tRNA(AUG) + tRNA(AUG1) + 8 tRNA(AUU) + 5 tRNA(CAA) + 3 tRNA(CAC) + 4 tRNA(CAG) + 4 tRNA(CAU) + 7 tRNA(CCA) + 2 tRNA(CCC) + 5 tRNA(CCU) + tRNA(CGU) + 2 tRNA(CUA) + 3 tRNA(CUG) + tRNA(CUU) + 12 tRNA(GAA) + 3 tRNA(GAC) + 12 tRNA(GAG) + 11 tRNA(GAU) + 10 tRNA(GCA) + 8 tRNA(GCC) + 3 tRNA(GCG) + 14 tRNA(GCU) + 5 tRNA(GGC) + 3 tRNA(GGG) + 13 tRNA(GGU) + 6 tRNA(GUA) + 3 tRNA(GUC) + 5 tRNA(GUG) + 9 tRNA(GUU) + 4 tRNA(UAC) + 5 tRNA(UAU) + 2 tRNA(UCA) + 3 tRNA(UCC) + 4 tRNA(UCG) + 11 tRNA(UCU) + 2 tRNA(UGG) + 8 tRNA(UUA) + 4 tRNA(UUC) + 9 tRNA(UUG) + 10 tRNA(UUU) + 4 tRNA(ACG) + 5 tRNA(AGG) + 4 tRNA(AGU) + tRNA(CGG) + 7 tRNA(GGA) + tRNA(UGC) + 3 tRNA(UGU) + tRNA(CGA) + YHR106W_peptide  (cytoplasm)
   Genes: Ribosome

10489. biosynthesis of YHR123W Peptide (YHR123W_translation)
   1643 H2O + 859 ATP + 784 GTP + 5 Ala-tRNA(GCA) + 4 Ala-tRNA(GCC) + 3 Ala-tRNA(GCG) + 7 Ala-tRNA(GCU) + 4 Arg-tRNA(AGA) + Arg-tRNA(CGU) + 9 Asn-tRNA(AAC) + 8 Asn-tRNA(AAU) + 4 Asp-tRNA(GAC) + 12 Asp-tRNA(GAU) + 8 Gln-tRNA(CAA) + 3 Gln-tRNA(CAG) + 7 Glu-tRNA(GAA) + 5 Glu-tRNA(GAG) + Gly-tRNA(GGC) + Gly-tRNA(GGG) + 9 Gly-tRNA(GGU) + 4 His-tRNA(CAC) + 6 His-tRNA(CAU) + 8 Ile-tRNA(AUA) + 14 Ile-tRNA(AUC) + 14 Ile-tRNA(AUU) + 9 Leu-tRNA(CUA) + 2 Leu-tRNA(CUC) + 7 Leu-tRNA(CUG) + 5 Leu-tRNA(CUU) + 14 Leu-tRNA(UUA) + 7 Leu-tRNA(UUG) + 6 Lys-tRNA(AAA) + 8 Lys-tRNA(AAG) + Met1-tRNA(AUG1) + 10 Met2-tRNA(AUG) + 12 Phe-tRNA(UUC) + 21 Phe-tRNA(UUU) + 3 Pro-tRNA(CCA) + 7 Pro-tRNA(CCC) + 2 Pro-tRNA(CCU) + 4 Ser-tRNA(AGC) + 6 Ser-tRNA(UCA) + 7 Ser-tRNA(UCC) + 4 Ser-tRNA(UCG) + 9 Ser-tRNA(UCU) + 10 Thr-tRNA(ACA) + 2 Thr-tRNA(ACC) + 8 Thr-tRNA(ACU) + 8 Trp-tRNA(UGG) + 9 Tyr-tRNA(UAC) + 13 Tyr-tRNA(UAU) + 8 Val-tRNA(GUA) + 2 Val-tRNA(GUC) + 4 Val-tRNA(GUG) + 12 Val-tRNA(GUU) + 4 Arg-tRNA(CGC) + 3 Cys-tRNA(UGC) + 3 Cys-tRNA(UGU) + 12 Gly-tRNA(GGA) + Pro-tRNA(CCG) + 5 Ser-tRNA(AGU) + 6 Thr-tRNA(ACG) => 1643 H+ + 1643 phosphate + 859 ADP + 784 GDP + 6 tRNA(AAA) + 9 tRNA(AAC) + 8 tRNA(AAG) + 8 tRNA(AAU) + 10 tRNA(ACA) + 2 tRNA(ACC) + 8 tRNA(ACU) + 4 tRNA(AGA) + 4 tRNA(AGC) + 8 tRNA(AUA) + 14 tRNA(AUC) + 10 tRNA(AUG) + tRNA(AUG1) + 14 tRNA(AUU) + 8 tRNA(CAA) + 4 tRNA(CAC) + 3 tRNA(CAG) + 6 tRNA(CAU) + 3 tRNA(CCA) + 7 tRNA(CCC) + 2 tRNA(CCU) + tRNA(CGU) + 9 tRNA(CUA) + 2 tRNA(CUC) + 7 tRNA(CUG) + 5 tRNA(CUU) + 7 tRNA(GAA) + 4 tRNA(GAC) + 5 tRNA(GAG) + 12 tRNA(GAU) + 5 tRNA(GCA) + 4 tRNA(GCC) + 3 tRNA(GCG) + 7 tRNA(GCU) + tRNA(GGC) + tRNA(GGG) + 9 tRNA(GGU) + 8 tRNA(GUA) + 2 tRNA(GUC) + 4 tRNA(GUG) + 12 tRNA(GUU) + 9 tRNA(UAC) + 13 tRNA(UAU) + 6 tRNA(UCA) + 7 tRNA(UCC) + 4 tRNA(UCG) + 9 tRNA(UCU) + 8 tRNA(UGG) + 14 tRNA(UUA) + 12 tRNA(UUC) + 7 tRNA(UUG) + 21 tRNA(UUU) + 6 tRNA(ACG) + 5 tRNA(AGU) + tRNA(CCG) + 4 tRNA(CGC) + 12 tRNA(GGA) + 3 tRNA(UGC) + 3 tRNA(UGU) + YHR123W_peptide  (cytoplasm)
   Genes: Ribosome

10490. biosynthesis of YHR128W Peptide (YHR128W_translation)
   928 H2O + 494 ATP + 434 GTP + 4 Ala-tRNA(GCC) + 4 Ala-tRNA(GCU) + 11 Arg-tRNA(AGA) + Arg-tRNA(CGU) + 7 Asn-tRNA(AAC) + 2 Asn-tRNA(AAU) + 7 Asp-tRNA(GAC) + 4 Asp-tRNA(GAU) + 6 Gln-tRNA(CAA) + 13 Glu-tRNA(GAA) + 6 Glu-tRNA(GAG) + 2 Gly-tRNA(GGG) + 14 Gly-tRNA(GGU) + 2 His-tRNA(CAU) + Ile-tRNA(AUA) + 8 Ile-tRNA(AUC) + 9 Ile-tRNA(AUU) + 6 Leu-tRNA(CUA) + Leu-tRNA(CUC) + 2 Leu-tRNA(CUG) + 7 Leu-tRNA(UUA) + 8 Leu-tRNA(UUG) + 4 Lys-tRNA(AAA) + 8 Lys-tRNA(AAG) + Met1-tRNA(AUG1) + 4 Met2-tRNA(AUG) + 8 Phe-tRNA(UUC) + 2 Phe-tRNA(UUU) + 7 Pro-tRNA(CCA) + 3 Pro-tRNA(CCU) + Ser-tRNA(UCA) + 2 Ser-tRNA(UCC) + 2 Ser-tRNA(UCG) + 3 Ser-tRNA(UCU) + 3 Thr-tRNA(ACA) + 3 Thr-tRNA(ACC) + 4 Thr-tRNA(ACU) + 8 Tyr-tRNA(UAC) + 2 Tyr-tRNA(UAU) + 6 Val-tRNA(GUC) + 3 Val-tRNA(GUG) + 6 Val-tRNA(GUU) + 3 Arg-tRNA(AGG) + 5 Cys-tRNA(UGU) + Gly-tRNA(GGA) + 2 Ser-tRNA(AGU) => 928 H+ + 928 phosphate + 494 ADP + 434 GDP + 4 tRNA(AAA) + 7 tRNA(AAC) + 8 tRNA(AAG) + 2 tRNA(AAU) + 3 tRNA(ACA) + 3 tRNA(ACC) + 4 tRNA(ACU) + 11 tRNA(AGA) + tRNA(AUA) + 8 tRNA(AUC) + 4 tRNA(AUG) + tRNA(AUG1) + 9 tRNA(AUU) + 6 tRNA(CAA) + 2 tRNA(CAU) + 7 tRNA(CCA) + 3 tRNA(CCU) + tRNA(CGU) + 6 tRNA(CUA) + tRNA(CUC) + 2 tRNA(CUG) + 13 tRNA(GAA) + 7 tRNA(GAC) + 6 tRNA(GAG) + 4 tRNA(GAU) + 4 tRNA(GCC) + 4 tRNA(GCU) + 2 tRNA(GGG) + 14 tRNA(GGU) + 6 tRNA(GUC) + 3 tRNA(GUG) + 6 tRNA(GUU) + 8 tRNA(UAC) + 2 tRNA(UAU) + tRNA(UCA) + 2 tRNA(UCC) + 2 tRNA(UCG) + 3 tRNA(UCU) + 7 tRNA(UUA) + 8 tRNA(UUC) + 8 tRNA(UUG) + 2 tRNA(UUU) + 3 tRNA(AGG) + 2 tRNA(AGU) + tRNA(GGA) + 5 tRNA(UGU) + YHR128W_peptide  (cytoplasm)
   Genes: Ribosome

10491. YHR128W folding (YHR128W_folding_cytoplasm)
   YHR128W_peptide => YHR128W_folding  (cytoplasm)

10492. YHR128W Misfolding (YHR128W_misfolding_cytoplasm)
   YHR128W_folding => YHR128W_misfolding  (cytoplasm)

10493. YHR128W refolding (YHR128W_refolding_cytoplasm)
   YHR128W_misfolding => YHR128W_folding  (cytoplasm)

10494. YHR128W complex formation from its foldings (YHR128W_complex_formation_cytoplasm)
   YHR128W_folding => YHR128W_complex  (cytoplasm)

10495. YHR128W complex degradation_cytoplasm (YHR128W_complex_degradation_cytoplasm)
   YHR128W_complex => YHR128W_subunit  (cytoplasm)

10496. degradation of YHR128W Peptide (YHR128W_subunit_degradation)
   280 H2O + 280 ATP + YHR128W_subunit => 280 H+ + 280 phosphate + 19 L-glutamate + 5 L-methionine + 8 L-alanine + 6 L-glutamine + 280 ADP + 11 L-aspartate + 17 L-glycine + 15 L-arginine + 9 L-asparagine + 10 L-serine + 5 L-cysteine + 2 L-histidine + 18 L-isoleucine + 10 L-proline + 10 L-threonine + 10 L-tyrosine + 24 L-leucine + 12 L-lysine + 10 L-phenylalanine + 15 L-valine  (cytoplasm)
   Genes: Proteasome

10497. YHR128W Misfolding degradation (YHR128W_degradation_misfolding_cytoplasm)
   YHR128W_misfolding => YHR128W_subunit  (cytoplasm)

10498. biosynthesis of YHR137W Peptide (YHR137W_translation)
   2092 H2O + 1064 ATP + 1028 GTP + 7 Ala-tRNA(GCA) + 8 Ala-tRNA(GCC) + 2 Ala-tRNA(GCG) + 13 Ala-tRNA(GCU) + 12 Arg-tRNA(AGA) + 3 Arg-tRNA(CGU) + 10 Asn-tRNA(AAC) + 17 Asn-tRNA(AAU) + 9 Asp-tRNA(GAC) + 27 Asp-tRNA(GAU) + 9 Gln-tRNA(CAA) + 9 Gln-tRNA(CAG) + 16 Glu-tRNA(GAA) + 13 Glu-tRNA(GAG) + 3 Gly-tRNA(GGC) + 3 Gly-tRNA(GGG) + 12 Gly-tRNA(GGU) + His-tRNA(CAC) + 5 His-tRNA(CAU) + 5 Ile-tRNA(AUA) + 12 Ile-tRNA(AUC) + 17 Ile-tRNA(AUU) + 5 Leu-tRNA(CUA) + 5 Leu-tRNA(CUC) + 5 Leu-tRNA(CUG) + 5 Leu-tRNA(CUU) + 11 Leu-tRNA(UUA) + 16 Leu-tRNA(UUG) + 23 Lys-tRNA(AAA) + 10 Lys-tRNA(AAG) + Met1-tRNA(AUG1) + 16 Met2-tRNA(AUG) + 11 Phe-tRNA(UUC) + 21 Phe-tRNA(UUU) + 7 Pro-tRNA(CCA) + 9 Pro-tRNA(CCC) + 9 Pro-tRNA(CCU) + 2 Ser-tRNA(AGC) + 8 Ser-tRNA(UCA) + 14 Ser-tRNA(UCC) + 3 Ser-tRNA(UCG) + 15 Ser-tRNA(UCU) + 6 Thr-tRNA(ACA) + 10 Thr-tRNA(ACC) + 11 Thr-tRNA(ACU) + 8 Trp-tRNA(UGG) + 9 Tyr-tRNA(UAC) + 11 Tyr-tRNA(UAU) + 2 Val-tRNA(GUA) + 7 Val-tRNA(GUC) + 4 Val-tRNA(GUG) + 10 Val-tRNA(GUU) + 5 Arg-tRNA(AGG) + Arg-tRNA(CGC) + Arg-tRNA(CGG) + 2 Cys-tRNA(UGC) + 5 Gly-tRNA(GGA) + 4 Pro-tRNA(CCG) + 4 Ser-tRNA(AGU) + 4 Thr-tRNA(ACG) => 2092 H+ + 2092 phosphate + 1064 ADP + 1028 GDP + 23 tRNA(AAA) + 10 tRNA(AAC) + 10 tRNA(AAG) + 17 tRNA(AAU) + 6 tRNA(ACA) + 10 tRNA(ACC) + 11 tRNA(ACU) + 12 tRNA(AGA) + 2 tRNA(AGC) + 5 tRNA(AUA) + 12 tRNA(AUC) + 16 tRNA(AUG) + tRNA(AUG1) + 17 tRNA(AUU) + 9 tRNA(CAA) + tRNA(CAC) + 9 tRNA(CAG) + 5 tRNA(CAU) + 7 tRNA(CCA) + 9 tRNA(CCC) + 9 tRNA(CCU) + 3 tRNA(CGU) + 5 tRNA(CUA) + 5 tRNA(CUC) + 5 tRNA(CUG) + 5 tRNA(CUU) + 16 tRNA(GAA) + 9 tRNA(GAC) + 13 tRNA(GAG) + 27 tRNA(GAU) + 7 tRNA(GCA) + 8 tRNA(GCC) + 2 tRNA(GCG) + 13 tRNA(GCU) + 3 tRNA(GGC) + 3 tRNA(GGG) + 12 tRNA(GGU) + 2 tRNA(GUA) + 7 tRNA(GUC) + 4 tRNA(GUG) + 10 tRNA(GUU) + 9 tRNA(UAC) + 11 tRNA(UAU) + 8 tRNA(UCA) + 14 tRNA(UCC) + 3 tRNA(UCG) + 15 tRNA(UCU) + 8 tRNA(UGG) + 11 tRNA(UUA) + 11 tRNA(UUC) + 16 tRNA(UUG) + 21 tRNA(UUU) + 4 tRNA(ACG) + 5 tRNA(AGG) + 4 tRNA(AGU) + 4 tRNA(CCG) + tRNA(CGC) + tRNA(CGG) + 5 tRNA(GGA) + 2 tRNA(UGC) + YHR137W_peptide  (cytoplasm)
   Genes: Ribosome

10499. YHR137W folding (YHR137W_folding_cytoplasm)
   YHR137W_peptide => YHR137W_folding  (cytoplasm)

10500. YHR137W Misfolding (YHR137W_misfolding_cytoplasm)
   YHR137W_folding => YHR137W_misfolding  (cytoplasm)

10501. YHR137W refolding (YHR137W_refolding_cytoplasm)
   YHR137W_misfolding => YHR137W_folding  (cytoplasm)

10502. YHR137W complex formation from its foldings (YHR137W_complex_formation_cytoplasm)
   YHR137W_folding => YHR137W_complex  (cytoplasm)

10503. YHR137W complex degradation_cytoplasm (YHR137W_complex_degradation_cytoplasm)
   YHR137W_complex => YHR137W_subunit  (cytoplasm)